CG (cumbof/muODE): glycine betaine degradation III
Organism: an organism or community that the file does not name
6 reactions and 2 genes.

- H2O + 2-iminiopropanoate => Pyruvate + NH3 in the cytosol. 2-iminopropanoate deaminase (EC 3.5.99.10), no gene assigned.
- L-Serine => Pyruvate + NH3 in the cytosol. L-serine ammonia-lyase (EC 4.3.1.19), encoded by CP102272_1_3967.
- L-Serine <=> H2O + Dehydroalanine in the cytosol. L-Serine hydro-lyase (deaminating) (EC 4.3.1.17), encoded by CP102272_1_3967.
- H2O + Dehydroalanine => Pyruvate + NH3 in the cytosol. 2-Aminoacrylate aminohydrolase (EC 4.3.1.17), encoded by CP102272_1_3967.
- H2O + Glycine + 5-10-Methylenetetrahydrofolate <=> L-Serine + Tetrahydrofolate in the cytosol. 5,10-Methylenetetrahydrofolate:glycine hydroxymethyltransferase (EC 2.1.2.1), encoded by CP102272_1_1005.
- L-Serine + H4MPT => H2O + Glycine + 5,10-Methylenetetrahydromethanopterin in the cytosol. 5,10-methylenetetrahydromethanopterin:glycine hydroxymethyltransferase (EC 2.1.2.1), encoded by CP102272_1_1005. Closed in the default model.